One subsystem of Azotobacter vinelandii DJ (jmcamza/biotech-strains-gems), a genome-scale metabolic model of Azotobacter vinelandii DJ: 3 reactions and 1 gene.
The model file names no subsystems; reactions are grouped by the subsystem or pathway that their identifiers have in BiGG, VMH, KEGG or MetaCyc, so a group may be only a fragment of its pathway.

1. Raffinose galactohydrolase, EC 3.2.1.22
   H2O + Raffinose => D-Galactose + Sucrose  (cytosol)
   Genes: ACZ5DL_RS24100 [WP_012703572_1]

2. Beta-glucuronidase (tryptophanyl)
   H2O + Tryptophanyl-beta-D-glucuronide => D-Glucuronate + H+ + L-Tryptophan  (cytosol)

3. Glucuronosyltransferase (tryptophanyl)
   L-Tryptophan + UDP-D-glucuronate <=> UDP + Tryptophanyl-beta-D-glucuronide  (cytosol)

Subsystem: Galactose metabolism